# RNA polymerase - Burkholderia pseudomallei K96243
KEGG pathway bps03020
Organism: Burkholderia pseudomallei K96243 (Prokaryotes > Bacteria > Betaproteobacteria > Burkholderia)
Projected from a reference pathway through KEGG orthologs, so not all of it need apply to this organism.
Class: Genetic Information Processing > Transcription

Genes
BPSL3221: DNA-directed RNA polymerase beta chain [K03043; EC 2.7.7.6]
rpoC (BPSL3220): DNA-directed RNA polymerase beta' chain [K03046; EC 2.7.7.6]
rpoA (BPSL3187): DNA-directed RNA polymerase alpha chain [K03040; EC 2.7.7.6]
rpoZ (BPSL2562): DNA-directed RNA polymerase omega chain [K03060; EC 2.7.7.6]
